Glycerophospholipid metabolism in Bdellovibrio bacteriovorus (strain ATCC 15356 / DSM 50701 / NCIB 9529 / HD100)
Subsystem of Path2Models BMID000000140235, a genome-scale metabolic model of Bdellovibrio bacteriovorus (strain ATCC 15356 / DSM 50701 / NCIB 9529 / HD100). It holds 11 reactions and 14 genes.
The model assigns no subsystems; reactions are grouped by the KEGG pathway of their KEGG reaction, so a group may be only a fragment of its pathway. Arrows are two-way because the pipeline did not curate directions.

reaction | equation | compartment | EC | gene rule | PMID
MNXR58187_i: CDP-diacylglycerol:L-serine 3-phosphatidyltransferase | H(+) + CMP + 3-sn-phosphatidyl-L-serine <-> a CDP-diacylglycerol + L-serine | intracellular | 2.7.8.8 | pssA | -
MNXR5890_i: CTP:phosphatidate cytidyltransferase | H(+) + diphosphate(3-) + a CDP-diacylglycerol <-> H(+) + a 1,2-diacylglycerol-3-phosphate + CTP(3-) | intracellular | 2.7.7.41 | BD_RS13240 or BD_RS17310 | -
MNXR7806_i: acyl-CoA:1-acyl-sn-glycerol-3-phosphate 2-O-acyltransferase | a 1,2-diacylglycerol-3-phosphate + CoA <-> 1-acyl-sn-glycerol 3-phosphate + acyl-CoA | intracellular | 2.3.1.51 | BD_RS01630 or BD_RS08410 or BD_RS13245 | -
MNXR6664_i: CDP-diacylglycerol phosphatidylhydrolase | H2O + a CDP-diacylglycerol <-> 2 H(+) + a 1,2-diacylglycerol-3-phosphate + CMP | intracellular | 3.6.1.26 | BD_RS02370 | -
MNXR1099_i: CDP-diacylglycerol:sn-glycerol-3-phosphate 3-phosphatidyltransferase | H(+) + CMP + 3-(3-sn-phosphatidyl)-sn-glycerol 1-phosphate <-> a CDP-diacylglycerol + sn-glycerol 3-phosphate(2-) | intracellular | 2.7.8.5 | pgsA | -
MNXR2803_i: sn-Glycero-3-phosphoethanolamine glycerophosphohydrolase | H2O + sn-glycero-3-phosphoethanolamine zwitterion <-> H(+) + ethanolamine + sn-glycerol 3-phosphate(2-) | intracellular | 3.1.4.2, 3.1.4.46 | BD_RS06295 or BD_RS10050 or BD_RS12890 | -
MNXR57369_i: L-1-phosphatidylethanolamine:L-serine phosphatidyltransferase | ethanolamine + 3-sn-phosphatidyl-L-serine <-> sn-glycero-3-phosphoethanolamine zwitterion + L-serine | intracellular | 2.7.8.29 | asd | -
MNXR56304_i: Phsophatidyl-L-serine carboxy-lyase | H(+) + 3-sn-phosphatidyl-L-serine <-> CO(2) + sn-glycero-3-phosphoethanolamine zwitterion | intracellular | 4.1.1.65 | asd | -
MNXR55514_i: sn-Glycerol-3-phosphate:(acceptor) 2-oxidoreductase | H(+) + sn-glycerol 3-phosphate(2-) + FAD <-> H(+) + FADH2 + glycerone phosphate | intracellular | 1.1.5.3, 1.1.99.5 | BD_RS00960 | -
MNXR56093_i: Phosphatidylglycerophosphate phosphohydrolase | H2O + 3-(3-sn-phosphatidyl)-sn-glycerol 1-phosphate <-> sn-glycerol 3-phosphate(2-) + phosphate | intracellular | 3.1.3.27 | BD_RS02340 | -
MNXR2802_i: sn-Glycero-3-phosphocholine glycerophosphohydrolase | H2O + L-alpha-glycerophosphocholine <-> H(+) + sn-glycerol 3-phosphate(2-) + choline | intracellular | 3.1.4.2, 3.1.4.46 | BD_RS06295 or BD_RS10050 or BD_RS12890 | -

Genes: pssA, BD_RS01630, BD_RS08410, BD_RS13245, BD_RS06295, BD_RS10050, BD_RS12890, BD_RS00960, BD_RS02340, BD_RS13240, BD_RS17310, asd, BD_RS02370, pgsA